One subsystem of model (mjenior/Klebsiella_2021), a genome-scale metabolic model of Klebsiella pneumoniae subsp. pneumoniae MGH 78578: 11 reactions and 13 genes.
The model file names no subsystems; reactions are grouped by the subsystem or pathway that their identifiers have in BiGG, VMH, KEGG or MetaCyc, so a group may be only a fragment of its pathway.

reaction | equation | compartment | EC | gene rule | PMID
Aspartate kinase | L-Aspartate + ATP C10H12N5O13P3 -> 4-Phospho-L-aspartate + ADP C10H12N5O10P2 | cytosol | 2.7.2.4 | lysC or thrA or metL | -
Aspartate-semialdehyde dehydrogenase | 4-Phospho-L-aspartate + H+ + Nicotinamide adenine dinucleotide phosphate - reduced -> L-Aspartate 4-semialdehyde + Nicotinamide adenine dinucleotide phosphate + Phosphate | cytosol | 1.2.1.11 | asd | -
Dihydrodipicolinate synthase | L-Aspartate 4-semialdehyde + Pyruvate -> 2,3-Dihydrodipicolinate + 2 H2O + H+ | cytosol | - | dapA | -
Dihydrodipicolinate reductase (NADPH) | 2,3-Dihydrodipicolinate + H+ + Nicotinamide adenine dinucleotide phosphate - reduced -> Nicotinamide adenine dinucleotide phosphate + 2,3,4,5-Tetrahydrodipicolinate | cytosol | 1.3.1.26 | dapB | -
Tetrahydrodipicolinate succinylase | H2O + Succinyl-CoA + 2,3,4,5-Tetrahydrodipicolinate -> Coenzyme A + N-Succinyl-2-L-amino-6-oxoheptanedioate | cytosol | 2.3.1.117 | dapD | -
Succinyldiaminopimelate transaminase | L-Glutamate + N-Succinyl-2-L-amino-6-oxoheptanedioate -> 2-Oxoglutarate + N-Succinyl-LL-2,6-diaminoheptanedioate | cytosol | 2.6.1.17 | argD or KPN_01493 or argD | -
Succinyl-diaminopimelate desuccinylase | H2O + N-Succinyl-LL-2,6-diaminoheptanedioate -> LL-2,6-Diaminoheptanedioate + Succinate | cytosol | 3.5.1.18 | dapE | -
Diaminopimelate epimerase | LL-2,6-Diaminoheptanedioate -> Meso-2,6-Diaminoheptanedioate | cytosol | 5.1.1.7 | dapF | -
Homoserine dehydrogenase (NADPH) | L-Aspartate 4-semialdehyde + H+ + Nicotinamide adenine dinucleotide phosphate - reduced -> L-Homoserine + Nicotinamide adenine dinucleotide phosphate | cytosol | 1.1.1.3 | metL or thrA | -
Homoserine kinase | ATP C10H12N5O13P3 + L-Homoserine -> ADP C10H12N5O10P2 + H+ + O-Phospho-L-homoserine | cytosol | 2.7.1.39 | thrB | -
Threonine synthase | H2O + O-Phospho-L-homoserine -> Phosphate + L-Threonine | cytosol | 4.2.3.1 | thrC | -

Genes: asd, lysC, thrA, metL, dapB, dapA, dapF, thrB, dapE, argD, KPN_01493, dapD, thrC

Subsystem: Threonine and Lysine Metabolism